Lipopolysaccharide biosynthesis in an organism or community that the file does not name
Subsystem of Methylocystis_sp (SergioBordel/ModelsMethanotrophs), a genome-scale metabolic model of an organism or community that the file does not name. It holds 18 reactions and 10 genes.
The model file names no subsystems; reactions are grouped by the subsystem or pathway that their identifiers have in BiGG, VMH, KEGG or MetaCyc, so a group may be only a fragment of its pathway.

reaction | equation | compartment | EC | gene rule | PMID
phosphoenolpyruvate D arabinose 5 phosphate C 1 carboxyvinyltransferase phosphate hydrolysing 2 carboxy 2 oxoethyl forming | H2O + Phosphoenolpyruvate + D-Arabinose5-phosphate → Phosphate + 3-Deoxy-D-manno-octulosonate8-phosphate | cytosol_0 | 2.5.1.55, 4.1.2.16 | 6666666.293523.peg.3576 | -
3-Deoxy-D-manno-octulosonate-8-phosphate 8-phosphohydrolase | H2O + 3-Deoxy-D-manno-octulosonate8-phosphate → Phosphate + KDO | cytosol_0 | 3.1.3.45 | - | -
CTP:3-deoxy-D-manno-octulosonate cytidylyltransferase | CTP + KDO → PPi + H+ + CMP-KDO | cytosol_0 | 2.7.7.38 | 6666666.293523.peg.3772 or 6666666.293523.peg.3752 | -
CMP 3 deoxy D manno oct 2 ulosonate KDO lipid IVA 3 deoxy D manno oct 2 ulosonate transferase | CMP-KDO + KDO-lipid IV(A) ⇌ CMP + H+ + kdo2-lipid iva | cytosol_0 | 2.4.99.13 | 6666666.293523.peg.960 | -
Endotoxin Synthesis (lauroyl transferase) | kdo2-lipid iva + Dodecanoyl-ACP → Lauroyl-KDO2-lipid IV(A) + ACP | cytosol_0 | 2.3.1.-, 2.3.1.241 | - | -
Endotoxin Synthesis (myristoyl transferase) | Lauroyl-KDO2-lipid IV(A) + Myristoyl-ACP → kdo2-lipid a + ACP | cytosol_0 | 2.3.1.- | - | -
CMP 3 deoxy D manno oct 2 ulosonate lipid IVA 3 deoxy D manno oct 2 ulosonate transferase | CMP-KDO + Lipid IV(A) ⇌ CMP + H+ + KDO-lipid IV(A) | cytosol_0 | 2.4.99.12 | 6666666.293523.peg.960 | -
3 Hydroxytetradecanoly acyl carrier protein UDP N acetyl glucosamine 3 O 3 hydroxytetradecanoyltransferase | UDP-N-acetylglucosamine + H+ + HMA → UDP-3-O-(beta-hydroxymyristoyl)-N-acetylglucosamine + ACP | cytosol_0 | 2.3.1.129 | 6666666.293523.peg.3760 | -
UDP 3 O 3R 3 hydroxymyristoyl N acetylglucosamine amidohydrolase | H2O + UDP-3-O-(beta-hydroxymyristoyl)-N-acetylglucosamine ⇌ Acetate + UDP-3-O-(beta-hydroxymyristoyl)-D-glucosamine | cytosol_0 | 3.5.1.108 | 6666666.293523.peg.1104 | -
3R 3 hydroxymyristoyl acyl carrier protein UDP 3 O 3R 3 hydroxymyristoyl alpha D glucosamine N acetyltransferase | UDP-3-O-(beta-hydroxymyristoyl)-D-glucosamine + HMA → UDP-2,3-bis(3-hydroxytetradecanoyl)glucosamine + ACP | cytosol_0 | 2.3.1.191 | 6666666.293523.peg.3758 | -
UDP 2 3 bis3 hydroxytetradecanoylglucosamine 2 3 bis 3 hydroxytetradecanoyl alpha D glucosaminyl 1 phosphate 2 3 bis3 hydroxytetradecanoyl glucosaminyltransferase | UDP-2,3-bis(3-hydroxytetradecanoyl)glucosamine + Lipid X ⇌ UDP + Lipid A disaccharide | cytosol_0 | 2.4.1.182 | 6666666.293523.peg.3761 | -
ATP 2 3 2 3 tetrakis3 hydroxytetradecanoyl D glucosaminyl beta D 1 6 glucosaminyl alpha phosphate 4 O phosphotransferase | ATP + Lipid A disaccharide ⇌ ADP + H+ + Lipid IV(A) | cytosol_0 | 2.7.1.130 | 6666666.293523.peg.961 | -
UDP 2 3 bis3R 3 hydroxymyristoyl alpha D glucosamine 2 3 bis3R 3 hydroxymyristoyl beta D glucosaminyl 1 phosphate phosphohydrolase | H2O + UDP-2,3-bis(3-hydroxytetradecanoyl)glucosamine → 2 H+ + UMP + Lipid X | cytosol_0 | 3.6.1.54 | - | -
D glycero beta D manno heptose 7 phosphate aldose ketose isomerase | Sedoheptulose7-phosphate → D-Glycero-D-manno-heptose7-phosphate | cytosol_0 | 5.3.1.28 | - | -
ATP D glycero beta D manno heptose 7 phosphate 1 phosphotransferase | ATP + D-Glycero-D-manno-heptose7-phosphate → ADP + H+ + D-Glycero-D-manno-heptose1-7-bisphosphate | cytosol_0 | 2.7.1.167 | - | -
D glycero beta D manno heptose 1 7 bisphosphate 7 phosphohydrolase | H2O + D-Glycero-D-manno-heptose1-7-bisphosphate → Phosphate + D-Glycero-D-manno-heptose1-phosphate | cytosol_0 | 3.1.3.82 | 6666666.293523.peg.2633 | -
ATP D glycero beta D manno heptose 1 phosphate adenylyltransferase | ATP + D-Glycero-D-manno-heptose1-phosphate → PPi + ADP-D-glycero-D-manno-heptose | cytosol_0 | 2.7.7.70 | - | -
ADP-D-glycero-D-manno-heptose 6-epimerase | ADP-D-glycero-D-manno-heptose → ADP-L-glycero-D-manno-heptose | cytosol_0 | 5.1.3.20 | - | -